A KEGG organism pathway
Organism: Campylobacter lari subsp. concheus LMG 11760 (Prokaryotes > Bacteria > Campylobacterota > Campylobacter)
Derived from the reference map by orthology, which does not show that the pathway is active here.
Only part of this genome's gene assignments is listed here.

[Genes]
- ligA (CONCH_0682): DNA ligase, NAD-dependent [K01972; EC 6.5.1.2]
- rep (CONCH_0796): ATP-dependent DNA helicase [K03657; EC 5.6.2.4]
- CONCH_1010: UvrD/REP family helicase [K03657; EC 5.6.2.4]
- uvrA (CONCH_1297): UvrABC nucleotide excision repair complex, subunit UvrA [K03701]
- uvrB (CONCH_1146): UvrABC nucleotide excision repair complex, subunit UvrB [K03702]
- uvrC (CONCH_0504): UvrABC nucleotide excision repair complex, subunit UvrC [K03703]
- mfd (CONCH_0993): transcription-repair coupling factor [K03723; EC 5.6.2.4]

This pathway is Nucleotide excision repair - Campylobacter lari subsp. concheus LMG 11760.
KEGG pathway cll03420
Class: Genetic Information Processing > Replication and repair
